A KEGG organism pathway
Organism: Peribacillus sedimenti (Prokaryotes > Bacteria > Bacilli > Peribacillus)
Derived from the reference map by orthology, which does not show that the pathway is active here.
Only part of this genome's gene assignments is listed here.

Reaction sequence 1 (genes listed for only part of it)
(1) D-Fructose 6-phosphate => D-Glucosamine 6-phosphate. L-Glutamine + D-Fructose 6-phosphate <=> L-Glutamate + D-Glucosamine 6-phosphate (R00768, EC 2.6.1.16). Catalysed by glutamine---fructose-6-phosphate transaminase (isomerizing): glmS (V1500_01015).
(2) D-Glucosamine 6-phosphate => alpha-D-Glucosamine 1-phosphate. Reaction R02060.
(3) alpha-D-Glucosamine 1-phosphate => N-Acetyl-alpha-D-glucosamine 1-phosphate. Acetyl-CoA + alpha-D-Glucosamine 1-phosphate <=> CoA + N-Acetyl-alpha-D-glucosamine 1-phosphate (R05332, EC 2.3.1.157). Catalysed by bifunctional UDP-N-acetylglucosamine pyrophosphorylase / glucosamine-1-phosphate N-acetyltransferase: glmU (V1500_00295).
(4) N-Acetyl-alpha-D-glucosamine 1-phosphate => UDP-N-acetyl-alpha-D-glucosamine. UTP + N-Acetyl-alpha-D-glucosamine 1-phosphate <=> Diphosphate + UDP-N-acetyl-alpha-D-glucosamine (R00416, EC 2.7.7.23). Catalysed by bifunctional UDP-N-acetylglucosamine pyrophosphorylase / glucosamine-1-phosphate N-acetyltransferase: glmU.
(5) UDP-N-acetyl-alpha-D-glucosamine => UDP-N-acetyl-3-(1-carboxyvinyl)-D-glucosamine. Phosphoenolpyruvate + UDP-N-acetyl-alpha-D-glucosamine <=> UDP-N-acetyl-3-(1-carboxyvinyl)-D-glucosamine + Orthophosphate (R00660, EC 2.5.1.7). Catalysed by UDP-N-acetylglucosamine 1-carboxyvinyltransferase: V1500_23880.
(6) UDP-N-acetyl-3-(1-carboxyvinyl)-D-glucosamine => UDP-N-acetylmuramate. UDP-N-acetylmuramate + NAD+ <=> UDP-N-acetyl-3-(1-carboxyvinyl)-D-glucosamine + NADH + H+ (R03191, EC 1.3.1.98). Catalysed by UDP-N-acetylmuramate dehydrogenase: murB (V1500_09595). Alternatively: UDP-N-acetylmuramate + NADP+ <=> UDP-N-acetyl-3-(1-carboxyvinyl)-D-glucosamine + NADPH + H+ (R03192, EC 1.3.1.98). Catalysed by UDP-N-acetylmuramate dehydrogenase: murB.

Reaction sequence 2 (genes listed for only part of it)
(1) alpha-D-Glucose => alpha-D-Glucose 6-phosphate. ATP + alpha-D-Glucose <=> ADP + alpha-D-Glucose 6-phosphate (R01786, EC 2.7.1.2). Catalysed by glucokinase: V1500_18970.
(2) alpha-D-Glucose 6-phosphate => D-Glucose 1-phosphate. Reaction R00959.
(3) D-Glucose 1-phosphate => UDP-glucose. UTP + D-Glucose 1-phosphate <=> Diphosphate + UDP-glucose (R00289, EC 2.7.7.9). Catalysed by UTP--glucose-1-phosphate uridylyltransferase: galU (V1500_12280), galU (V1500_21385), galU (V1500_22815), galU (V1500_24565).

Reaction sequence 3 (genes listed for only part of it)
(1) D-Glucose 1-phosphate => dTDP-glucose. Reaction R02328.
(2) dTDP-glucose => dTDP-4-oxo-6-deoxy-D-glucose. dTDP-glucose <=> dTDP-4-oxo-6-deoxy-D-glucose + H2O (R06513, EC 4.2.1.46). Catalysed by dTDP-glucose 4,6-dehydratase: rfbB (V1500_24625).
(3) dTDP-4-oxo-6-deoxy-D-glucose => dTDP-4-dehydro-beta-L-rhamnose. Reaction R06514.
(4) dTDP-4-dehydro-beta-L-rhamnose => dTDP-L-rhamnose. dTDP-L-rhamnose + NADP+ <=> dTDP-4-dehydro-beta-L-rhamnose + NADPH + H+ (R02777, EC 1.1.1.133). Catalysed by dTDP-4-dehydrorhamnose reductase: rfbD (V1500_24620).

Further reactions
  UDP-N-acetyl-alpha-D-glucosamine => UDP-2-acetamido-4-dehydro-2,6-dideoxyglucose. UDP-N-acetyl-alpha-D-glucosamine <=> UDP-2-acetamido-4-dehydro-2,6-dideoxyglucose + H2O (R10266, EC 4.2.1.135). Catalysed by UDP-N-acetylglucosamine 4,6-dehydratase: V1500_22810.
  alpha-D-Galactose => alpha-D-Galactose 1-phosphate. ATP + alpha-D-Galactose <=> ADP + alpha-D-Galactose 1-phosphate (R01092, EC 2.7.1.6). Catalysed by galactokinase: V1500_03730.
  UDP-N-acetyl-alpha-D-glucosamine <=> UDP-N-acetyl-D-mannosamine (R00420, EC 5.1.3.14). Catalysed by UDP-N-acetylglucosamine 2-epimerase (non-hydrolysing): wecB (V1500_22755), wecB (V1500_23795).
  UDP-glucose <=> UDP-alpha-D-galactose (R00291, EC 5.1.3.2). Catalysed by UDP-glucose 4-epimerase: galE (V1500_03735), galE (V1500_22750).
  D-Glucose 1-phosphate => ADP-glucose. ATP + D-Glucose 1-phosphate <=> Diphosphate + ADP-glucose (R00948, EC 2.7.7.27). Catalysed by glucose-1-phosphate adenylyltransferase: V1500_23540.
  alpha-D-Glucose 6-phosphate <=> D-Fructose 6-phosphate (R13199, EC 5.3.1.9). Catalysed by glucose-6-phosphate isomerase: V1500_21430.

The pathway described above: Biosynthesis of nucleotide sugars - Peribacillus sedimenti
KEGG pathway pesi01250
Class: Pathway map

Modules complete in this genome
  UDP-Glc biosynthesis, Glc => UDP-Glc (M00549)
  UDP-Gal biosynthesis, Gal => UDP-Gal (M00554)
  dTDP-L-Rha biosynthesis, Glc-1P => dTDP-L-Rha (M00793)
  UDP-GlcNAc biosynthesis, prokaryotes, Fru-6P => UDP-GlcNAc (M00909)
  UDP-MurNAc biosynthesis, Fru-6P => UDP-MurNAc (M00995)
  UDP-ManNAcA biosynthesis, UDP-GlcNAc => UDP-ManNAcA (M01014)
